DF (cumbof/muODE): IMPSYN-HIGH-HCO3
Organism: an organism or community that the file does not name
3 reactions and 2 genes.

1. N6-(1,2-dicarboxyethyl)AMP AMP-lyase (fumarate-forming) (rxn00800_c0), EC 4.3.2.2
   Adenylosuccinate <-> AMP + Fumarate  (cytosol)
   Genes: CP102279_1_1759

2. 1-(5'-Phosphoribosyl)-5-amino-4-(N-succinocarboxamide)-imidazole AMP-lyase (rxn03136_c0), EC 4.3.2.2
   SAICAR <-> H+ + Fumarate + AICAR  (cytosol)
   Genes: CP102279_1_1759

3. 1-(5-Phosphoribosyl)-5-amino-4-carboxyimidazole:L-aspartate ligase (ADP-forming) (rxn03147_c0), EC 6.3.2.6
   ATP + L-Aspartate + 5'-Phosphoribosyl-4-carboxy-5-aminoimidazole -> Phosphate + H+ + ADP + SAICAR  (cytosol)
   Genes: CP102279_1_658